1574262.0 (lanl/friendlyNets): Pentose phosphate pathway
Organism: Sutterella sp. KLE1602
7 reactions and 5 genes.
The model file names no subsystems; reactions are grouped by the subsystem or pathway that their identifiers have in BiGG, VMH, KEGG or MetaCyc, so a group may be only a fragment of its pathway.

reaction | equation | compartment | EC | gene rule | PMID
rxn00772_c0: ATP:D-ribose 5-phosphotransferase | D-Ribose + ATP → ADP + H+ + ribose-5-phosphate | cytosol | 2.7.1.15 | WP_062330740.1 | -
rxn00777_c0: D-ribose-5-phosphate aldose-ketose-isomerase | ribose-5-phosphate ⇌ D-Ribulose5-phosphate | cytosol | 5.3.1.6 | WP_005436244.1 | -
rxn01116_c0: D-Ribulose-5-phosphate 3-epimerase | D-Ribulose5-phosphate ⇌ D-Xylulose5-phosphate | cytosol | 5.1.3.1 | WP_062331059.1 | -
rxn01200_c0: Sedoheptulose-7-phosphate:D-glyceraldehyde-3-phosphate glycolaldehyde transferase | Glyceraldehyde3-phosphate + Sedoheptulose7-phosphate ⇌ ribose-5-phosphate + D-Xylulose5-phosphate | cytosol | 2.2.1.1 | WP_147645302.1 | -
rxn00770_c0: ATP:D-ribose-5-phosphate diphosphotransferase | ATP + ribose-5-phosphate ⇌ AMP + H+ + PRPP | cytosol | 2.7.6.1 | WP_038006427.1 | -
rxn01987_c0: Deoxyribokinase | deoxyribose-5-phosphate + ADP + H+ ⇌ Thyminose + ATP | cytosol | 2.7.1.15 | WP_062330740.1 | -
rxn01333_c0: sedoheptulose-7-phosphate:D-glyceraldehyde-3-phosphate glyceronetransferase | D-fructose-6-phosphate + D-Erythrose4-phosphate → Glyceraldehyde3-phosphate + Sedoheptulose7-phosphate | cytosol | 2.2.1.2 | - | -